# Valine, leucine and isoleucine biosynthesis - Chlamydia trachomatis A/7249
KEGG pathway ctrz00290
Organism: Chlamydia trachomatis A/7249 (Prokaryotes > Bacteria > Chlamydiota > Chlamydia)
The steps and any description are KEGG's general ones. This genome's genes are matched to them by orthology.
Class: Metabolism > Amino acid metabolism

## Reactions
  3-Methyl-2-oxobutanoic acid => L-Valine. L-Valine + H2O + NAD+ <=> 3-Methyl-2-oxobutanoic acid + Ammonia + NADH + H+ (R01434, EC 1.4.1.9). Catalysed by leucine dehydrogenase: A7249_00833.
  (S)-3-Methyl-2-oxopentanoic acid => L-Isoleucine. L-Isoleucine + NAD+ + H2O <=> (S)-3-Methyl-2-oxopentanoic acid + Ammonia + NADH + H+ (R02196, EC 1.4.1.9). Catalysed by leucine dehydrogenase: A7249_00833.
  L-Leucine <=> 4-Methyl-2-oxopentanoate. L-Leucine + H2O + NAD+ <=> 4-Methyl-2-oxopentanoate + Ammonia + NADH + H+ (R01088, EC 1.4.1.9). Catalysed by leucine dehydrogenase: A7249_00833.
